Cylindrospermopsis_SEED_model (TZhang-ui/cyanobacteria-thermal-boundaries): Fatty acid biosynthesis
Organism: an organism or community that the file does not name
43 reactions and 12 genes.
The model file names no subsystems; reactions are grouped by the subsystem or pathway that their identifiers have in BiGG, VMH, KEGG or MetaCyc, so a group may be only a fragment of its pathway.

reaction | equation | compartment | EC | gene rule | PMID
rxn00533_c0: Acetyl-CoA:carbon-dioxide ligase (ADP-forming) | ATP + Acetyl-CoA + H2CO3 <-> ADP + Phosphate + H+ + Malonyl-CoA | cytosol_0 | 6.4.1.2 | HGD76_19290 | -
rxn05465_c0: Malonyl CoA acyl carrier protein S malonyltransferase | H+ + Malonyl-CoA + ACP <-> CoA + Malonyl-acyl-carrierprotein- | cytosol_0 | 2.3.1.39, 2.3.1.85, 2.3.1.86 | HGD76_04275 | -
rxn05346_c0: butyryl acyl carrier protein malonyl acyl carrier protein C acyltransferase decarboxylating | Butyryl-ACP + Malonyl-acyl-carrierprotein- -> CO2 + 3-Oxohexanoyl-[acp] + ACP | cytosol_0 | 2.3.1.179, 2.3.1.180, 2.3.1.41 | (HGD76_04270 and (HGD76_05965 or HGD76_13650)) or HGD76_21835 | -
rxn05337_c0: (3R)-3-Hydroxyhexanoyl-[acyl-carrier-protein]:NADP+ oxidoreductase | NADP + D-3-Hydroxyhexanoyl-[acp] <-> NADPH + 3-Oxohexanoyl-[acp] | cytosol_0 | 1.1.1.100, 2.3.1.85, 2.3.1.86 | HGD76_03925 or HGD76_19315 | -
rxn05458_c0: Acyl carrier protein acetyltransferase | CoA + H+ + hexadecanoyl-acp <-> Palmitoyl-CoA + ACP | cytosol_0 | - | HGD76_04275 | -
rxn05349_c0: acetyl-CoA:[acyl-carrier-protein] S-acetyltransferase | Acetyl-CoA + ACP <-> CoA + Acetyl-ACP | cytosol_0 | 2.3.1.179, 2.3.1.180, 2.3.1.38 | (HGD76_05965 or HGD76_13650) and HGD76_04270 | -
rxn05347_c0: Acyl acyl carrier protein malonyl acyl carrier protein C acyltransferase decarboxylating | Malonyl-acyl-carrierprotein- + Acetyl-ACP -> CO2 + Acetoacetyl-ACP + ACP | cytosol_0 | 2.3.1.179, 2.3.1.180, 2.3.1.41 | ((HGD76_13650 or HGD76_05965) and HGD76_04270) or HGD76_21835 | -
rxn05339_c0: (3R)-3-Hydroxybutanoyl-[acyl-carrier protein]:NADP+ oxidoreductase | NADP + (R)-3-Hydroxybutanoyl-[acyl-carrier protein] <-> NADPH + Acetoacetyl-ACP | cytosol_0 | 1.1.1.100 | HGD76_03925 or HGD76_19315 | -
rxn11700_c0: octadecanoyl-[acyl-carrier protein] hydrolase | H2O + Stearoyl-[acyl-carrier protein] <-> H+ + ocdca + ACP | cytosol_0 | 3.1.2.14 | unknown gene | -
rxn05350_c0: hexanoyl acyl carrier protein malonyl acyl carrier protein C acyltransferase decarboxylating | H+ + Hexanoyl-ACP + Malonyl-acyl-carrierprotein- -> CO2 + 3-oxooctanoyl-acp + ACP | cytosol_0 | 2.3.1.179, 2.3.1.180, 2.3.1.41 | (HGD76_04270 and (HGD76_05965 or HGD76_13650)) or HGD76_21835 | -
rxn05341_c0: (3R)-3-Hydroxyoctanoyl-[acyl-carrier-protein]:NADP+ oxidoreductase | NADP + (R)-3-Hydroxyoctanoyl-[acyl-carrier protein] <-> NADPH + H+ + 3-oxooctanoyl-acp | cytosol_0 | 1.1.1.100, 2.3.1.85, 2.3.1.86 | HGD76_03925 or HGD76_19315 | -
rxn05348_c0: Decanoyl acyl carrier protein malonyl acyl carrier protein C acyltransferase decarboxylating | Decanoyl-ACP + Malonyl-acyl-carrierprotein- -> CO2 + 3-oxododecanoyl-acp + ACP | cytosol_0 | 2.3.1.179, 2.3.1.180, 2.3.1.41 | (HGD76_04270 and (HGD76_05965 or HGD76_13650)) or HGD76_21835 | -
rxn05340_c0: (3R)-3-Hydroxydodecanoyl-[acyl-carrier-protein]:NADP+ oxidoreductase | NADP + D-3-Hydroxydodecanoyl-[acp] <-> NADPH + 3-oxododecanoyl-acp | cytosol_0 | 1.1.1.100, 2.3.1.85, 2.3.1.86 | HGD76_03925 or HGD76_19315 | -
rxn05345_c0: dodecanoyl acyl carrier protein malonyl acyl carrier protein C acyltransferase decarboxylating | Dodecanoyl-ACP + Malonyl-acyl-carrierprotein- -> CO2 + 3-oxotetradecanoyl-acp + ACP | cytosol_0 | 2.3.1.179, 2.3.1.180, 2.3.1.41 | (HGD76_04270 and (HGD76_05965 or HGD76_13650)) or HGD76_21835 | -
rxn05342_c0: (3R)-3-Hydroxytetradecanoyl-[acyl-carrier-protein]:NADP+ oxidoreductase | NADP + HMA <-> NADPH + 3-oxotetradecanoyl-acp | cytosol_0 | 1.1.1.100, 2.3.1.85, 2.3.1.86 | HGD76_03925 or HGD76_19315 | -
rxn05344_c0: Tetradecanoyl acyl carrier protein malonyl acyl carrier protein C acyltransferase decarboxylating | Myristoyl-ACP + Malonyl-acyl-carrierprotein- -> CO2 + 3-oxohexadecanoyl-acp + ACP | cytosol_0 | 2.3.1.179, 2.3.1.180, 2.3.1.41 | (HGD76_04270 and (HGD76_13650 or HGD76_05965)) or HGD76_21835 | -
rxn05336_c0: (3R)-3-Hydroxypalmitoyl-[acyl-carrier-protein]:NADP+ oxidoreductase | NADP + 2 H+ + R-3-hydroxypalmitoyl-acyl-carrierprotein- <-> NADPH + 3-oxohexadecanoyl-acp | cytosol_0 | 1.1.1.100, 2.3.1.85, 2.3.1.86 | HGD76_03925 or HGD76_19315 | -
rxn05343_c0: Octanoyl acyl carrier protein malonyl acyl carrier protein C acyltransferase decarboxylating | Octanoyl-ACP + Malonyl-acyl-carrierprotein- -> CO2 + 3-oxodecanoyl-acp + ACP | cytosol_0 | 2.3.1.179, 2.3.1.180, 2.3.1.41 | (HGD76_04270 and (HGD76_13650 or HGD76_05965)) or HGD76_21835 | -
rxn05338_c0: (3R)-3-Hydroxydecanoyl-[acyl-carrier-protein]:NADP+ oxidoreductase | NADPH + H+ + 3-oxodecanoyl-acp -> NADP + (R)-3-Hydroxydecanoyl-[acyl-carrier protein] | cytosol_0 | 1.1.1.100, 2.3.1.85, 2.3.1.86 | HGD76_03925 or HGD76_19315 | -
rxn05333_c0: (3R)-3-Hydroxybutanoyl-[acyl-carrier-protein] hydro-lyase | (R)-3-Hydroxydecanoyl-[acyl-carrier protein] <-> H2O + H+ + (2E)-Decenoyl-[acp] | cytosol_0 | 2.3.1.85, 2.3.1.86, 4.2.1.58 | HGD76_21460 | -
rxn05327_c0: Decanoyl acyl carrier protein malonyl CoA C acyltransferasedecarboxylating oxoacyl and enoyl reducing | NADH + 2 H+ + (2E)-Decenoyl-[acp] -> NAD + Decanoyl-ACP | cytosol_0 | 1.3.1.9, 2.3.1.86 | HGD76_07810 | -
rxn08433_c0: fatty-acyl-ACP hydrolase | H2O + Decanoyl-ACP -> H+ + Decanoate + ACP | cytosol_0 | 3.1.2.21 | unknown gene | -
rxn07576_c0: 3-oxoacyl-[acyl-carrier-protein] synthase | H+ + hexadecanoyl-acp + Malonyl-acyl-carrierprotein- -> CO2 + ACP + 3-Oxostearoyl-[acp] | cytosol_0 | 2.3.1.-, 2.3.1.179, 2.3.1.41 | ((HGD76_04270 and (HGD76_13650 or HGD76_05965)) or HGD76_21835 | -
rxn07577_c0: 3-oxoacyl-[acyl-carrier-protein] reductase | NADPH + H+ + 3-Oxostearoyl-[acp] <-> NADP + 3-Hydroxystearoyl-[acp] | cytosol_0 | 1.1.1.100 | HGD76_03925 or HGD76_19315 | -
rxn07578_c0: 3-hydroxyacyl-[acyl-carrier-protein] dehydrase | 3-Hydroxystearoyl-[acp] <-> H2O + (2E)-Octadecenoyl-[acp] | cytosol_0 | 4.2.1.59 | HGD76_21460 | -
rxn07579_c0: rxn07579 | NADH + H+ + (2E)-Octadecenoyl-[acp] <-> NAD + Stearoyl-[acyl-carrier protein] | cytosol_0 | 1.3.1.-, 1.3.1.9 | HGD76_07810 | -
rxn05323_c0: Tetradecanoyl acyl carrier protein malonyl CoA C acyltransferasedecarboxylating oxoacyl and enoyl reducing | NAD + Myristoyl-ACP <-> NADH + 2 H+ + (2E)-Tetradecenoyl-[acp] | cytosol_0 | 1.3.1.9, 2.3.1.86 | HGD76_07810 | -
rxn05335_c0: (3R)-3-Hydroxypalmitoyl-[acyl-carrier-protein] hydro-lyase | HMA -> H2O + (2E)-Tetradecenoyl-[acp] | cytosol_0 | 2.3.1.85, 2.3.1.86, 4.2.1.59 | unknown gene | -
rxn05329_c0: (3R)-3-Hydroxybutanoyl-[acyl-carrier-protein] hydro-lyase | (R)-3-Hydroxybutanoyl-[acyl-carrier protein] <-> H2O + But-2-enoyl-[acyl-carrier protein] | cytosol_0 | 4.2.1.59 | HGD76_21460 | -
rxn05322_c0: Butyryl acyl carrier protein malonyl CoA C acyltransferasedecarboxylating oxoacyl and enoyl reducing | NADH + 2 H+ + But-2-enoyl-[acyl-carrier protein] -> NAD + Butyryl-ACP | cytosol_0 | 1.3.1.9, 2.3.1.86 | HGD76_07810 | -
rxn05330_c0: (3R)-3-Hydroxybutanoyl-[acyl-carrier-protein] hydro-lyase | D-3-Hydroxyhexanoyl-[acp] <-> H2O + (2E)-Hexenoyl-[acp] | cytosol_0 | 2.3.1.85, 2.3.1.86, 4.2.1.58 | HGD76_21460 | -
rxn05326_c0: Hexanoyl acyl carrier protein malonyl CoA C acyltransferasedecarboxylating oxoacyl and enoyl reducing | NADH + H+ + (2E)-Hexenoyl-[acp] -> NAD + Hexanoyl-ACP | cytosol_0 | 1.3.1.9, 2.3.1.86 | HGD76_07810 | -
rxn05334_c0: (3R)-3-Hydroxybutanoyl-[acyl-carrier-protein] hydro-lyase | (R)-3-Hydroxyoctanoyl-[acyl-carrier protein] <-> H2O + (2E)-Octenoyl-[acp] | cytosol_0 | 2.3.1.85, 2.3.1.86, 4.2.1.58 | HGD76_21460 | -
rxn05325_c0: Octanoyl acyl carrier protein malonyl CoA C acyltransferasedecarboxylating oxoacyl and enoyl reducing | NADH + H+ + (2E)-Octenoyl-[acp] -> NAD + Octanoyl-ACP | cytosol_0 | 1.3.1.9, 2.3.1.86 | HGD76_07810 | -
rxn08438_c0: fatty-acyl-ACP hydrolase | H2O + Octanoyl-ACP -> H+ + octanoate + ACP | cytosol_0 | 3.1.2.21 | unknown gene | -
rxn05331_c0: (3R)-3-Hydroxybutanoyl-[acyl-carrier-protein] hydro-lyase | D-3-Hydroxydodecanoyl-[acp] <-> H2O + (2E)-Dodecenoyl-[acp] | cytosol_0 | 2.3.1.85, 2.3.1.86, 4.2.1.58 | HGD76_21460 | -
rxn05324_c0: Dodecanoyl acyl carrier protein malonyl CoA C acyltransferasedecarboxylating oxoacyl and enoyl reducing | NADH + 2 H+ + (2E)-Dodecenoyl-[acp] -> NAD + Dodecanoyl-ACP | cytosol_0 | 1.3.1.9, 2.3.1.86 | HGD76_07810 | -
rxn06556_c0: Dodecanoyl-[acyl-carrier-protein] hydrolase | H2O + Dodecanoyl-ACP -> H+ + ddca + ACP | cytosol_0 | 3.1.2.21 | unknown gene | -
rxn05332_c0: (3R)-3-Hydroxypalmitoyl-[acyl-carrier-protein] hydro-lyase | 2 H+ + R-3-hydroxypalmitoyl-acyl-carrierprotein- <-> H2O + (2E)-Hexadecenoyl-[acp] | cytosol_0 | 2.3.1.85, 2.3.1.86, 4.2.1.61 | HGD76_21460 | -
rxn05328_c0: Hexadecanoyl acyl carrier protein malonyl CoA C acyltransferasedecarboxylating oxoacyl and enoyl reducing | NADH + H+ + (2E)-Hexadecenoyl-[acp] -> NAD + hexadecanoyl-acp | cytosol_0 | 1.3.1.9, 2.3.1.86 | HGD76_07810 | -
rxn06033_c0: Oleoyl-[acyl-carrier-protein] hydrolase | H2O + hexadecanoyl-acp -> Palmitate + ACP | cytosol_0 | 3.1.2.14 | unknown gene | -
rxn00947_c0: Palmitate:CoA ligase (AMP-forming) | ATP + CoA + Palmitate -> PPi + AMP + H+ + Palmitoyl-CoA | cytosol_0 | 6.2.1.3 | HGD76_21630 or HGD76_01960 | -
rxn08434_c0: tetradecanoyl-[acyl-carrier protein] hydrolase | H2O + Myristoyl-ACP -> H+ + Myristic acid + ACP | cytosol_0 | 3.1.2.14 | unknown gene | -

Genes: HGD76_04270, HGD76_05965, HGD76_13650, HGD76_21835, HGD76_07810, HGD76_04275, HGD76_21630, HGD76_01960, HGD76_19290, HGD76_03925, HGD76_19315, HGD76_21460